Pathway: Pentose phosphate pathway - Neorhizobium sp. NCHU2750
KEGG pathway nen00030
Organism: Neorhizobium sp. NCHU2750 (Prokaryotes > Bacteria > Alphaproteobacteria > Neorhizobium)
Projected from a reference pathway through KEGG orthologs, so not all of it need apply to this organism.
Class: Metabolism > Carbohydrate metabolism

The pentose phosphate pathway is a process of glucose turnover that produces NADPH as reducing equivalents and pentoses as essential parts of nucleotides. There are two different phases in the pathway. One is irreversible oxidative phase in which glucose-6P is converted to ribulose-5P by oxidative decarboxylation, and NADPH is generated. The other is reversible non-oxidative phase in which phosphorylated sugars are interconverted to generate xylulose-5P, ribulose-5P, and ribose-5P. Phosphoribosyl pyrophosphate (PRPP) formed from ribose-5P is an activated compound used in the biosynthesis of histidine and purine/pyrimidine nucleotides. This pathway map also shows the Entner-Doudoroff pathway where 6-P-gluconate is dehydrated and then cleaved into pyruvate and glyceraldehyde-3P.

Pentose phosphate pathway (Pentose phosphate cycle) (module M00004, complete in this genome)
1) beta-D-Glucose 6-phosphate => D-Glucono-1,5-lactone 6-phosphate. beta-D-Glucose 6-phosphate + NADP+ <=> D-Glucono-1,5-lactone 6-phosphate + NADPH + H+ (R02736, EC 1.1.1.363, 1.1.1.49). Catalysed by glucose-6-phosphate 1-dehydrogenase: zwf (NCHU2750_03080). Alternatively: beta-D-Glucose 6-phosphate + NAD+ <=> D-Glucono-1,5-lactone 6-phosphate + NADH + H+ (R10907, EC 1.1.1.363). Catalysed by glucose-6-phosphate 1-dehydrogenase: zwf.
2) D-Glucono-1,5-lactone 6-phosphate => 6-Phospho-D-gluconate. D-Glucono-1,5-lactone 6-phosphate + H2O <=> 6-Phospho-D-gluconate (R02035, EC 3.1.1.31). Catalysed by 6-phosphogluconolactonase: pgl (NCHU2750_03070); 6-phosphogluconolactonase: pgl (NCHU2750_41180).
3) 6-Phospho-D-gluconate => D-Ribulose 5-phosphate. 6-Phospho-D-gluconate + NADP+ <=> D-Ribulose 5-phosphate + CO2 + NADPH + H+ (R01528, EC 1.1.1.44). Catalysed by 6-phosphogluconate dehydrogenase: gntZ (NCHU2750_16160), gntZ (NCHU2750_47750). Alternatively: 6-Phospho-D-gluconate + NAD+ <=> D-Ribulose 5-phosphate + CO2 + NADH + H+ (R10221, EC 1.1.1.343). Catalysed by 6-phosphogluconate dehydrogenase: gntZ.
4) D-Ribulose 5-phosphate <=> D-Xylulose 5-phosphate (R01529, EC 5.1.3.1). Catalysed by ribulose-phosphate 3-epimerase: rpe (NCHU2750_18550).
5) From the product of step 3: D-Ribulose 5-phosphate <=> D-Ribose 5-phosphate. D-Ribose 5-phosphate <=> D-Ribulose 5-phosphate (R01056, EC 5.3.1.6). Catalysed by ribose 5-phosphate isomerase A: rpiA (NCHU2750_17130).
6) D-Ribose 5-phosphate + D-Xylulose 5-phosphate <=> Sedoheptulose 7-phosphate + D-Glyceraldehyde 3-phosphate. Sedoheptulose 7-phosphate + D-Glyceraldehyde 3-phosphate <=> D-Ribose 5-phosphate + D-Xylulose 5-phosphate (R01641, EC 2.2.1.1). Catalysed by transketolase: NCHU2750_27110, NCHU2750_53330.
7) Sedoheptulose 7-phosphate + D-Glyceraldehyde 3-phosphate <=> D-Erythrose 4-phosphate + D-Fructose 6-phosphate (R08575, EC 2.2.1.2). Catalysed by transaldolase: NCHU2750_29550.
8) D-Erythrose 4-phosphate + D-Xylulose 5-phosphate <=> D-Fructose 6-phosphate + D-Glyceraldehyde 3-phosphate. D-Fructose 6-phosphate + D-Glyceraldehyde 3-phosphate <=> D-Erythrose 4-phosphate + D-Xylulose 5-phosphate (R01067, EC 2.2.1.1). Catalysed by transketolase: NCHU2750_27110, NCHU2750_53330.
9) D-Fructose 6-phosphate <=> alpha-D-Glucose 6-phosphate. alpha-D-Glucose 6-phosphate <=> D-Fructose 6-phosphate (R13199, EC 5.3.1.9). Catalysed by glucose-6-phosphate isomerase: pgi (NCHU2750_00810).
10) alpha-D-Glucose 6-phosphate <=> beta-D-Glucose 6-phosphate (R02739, EC 5.3.1.9). Catalysed by glucose-6-phosphate isomerase: pgi.

Entner-Doudoroff pathway, glucose-6P => glyceraldehyde-3P + pyruvate (module M00008, complete in this genome)
1) beta-D-Glucose 6-phosphate => D-Glucono-1,5-lactone 6-phosphate. Reaction R02736 (zwf), as in step 1 of module M00004.
2) D-Glucono-1,5-lactone 6-phosphate => 6-Phospho-D-gluconate. Reaction R02035 (pgl), as in step 2 of module M00004.
3) 6-Phospho-D-gluconate => 2-Dehydro-3-deoxy-6-phospho-D-gluconate. 6-Phospho-D-gluconate <=> 2-Dehydro-3-deoxy-6-phospho-D-gluconate + H2O (R02036, EC 4.2.1.12). Catalysed by phosphogluconate dehydratase: NCHU2750_03060.
4) 2-Dehydro-3-deoxy-6-phospho-D-gluconate <=> D-Glyceraldehyde 3-phosphate + Pyruvate (R05605, EC 4.1.2.14). Catalysed by 2-dehydro-3-deoxyphosphogluconate aldolase / (4S)-4-hydroxy-2-oxoglutarate aldolase: kdgA (NCHU2750_41520), kdgA (NCHU2750_29140).

Further reactions
D-Fructose 1,6-bisphosphate <=> D-Glyceraldehyde 3-phosphate. D-Fructose 1,6-bisphosphate <=> Glycerone phosphate + D-Glyceraldehyde 3-phosphate (R01068, EC 4.1.2.13). Catalysed by fructose-bisphosphate aldolase, class I: NCHU2750_27200.
D-Ribose 5-phosphate <=> 5-Phospho-alpha-D-ribose 1-diphosphate. ATP + D-Ribose 5-phosphate <=> AMP + 5-Phospho-alpha-D-ribose 1-diphosphate (R01049, EC 2.7.6.1). Catalysed by ribose-phosphate pyrophosphokinase: prsA (NCHU2750_22790).
2-Dehydro-3-deoxy-D-gluconate => 2-Dehydro-3-deoxy-6-phospho-D-gluconate. ATP + 2-Dehydro-3-deoxy-D-gluconate <=> ADP + 2-Dehydro-3-deoxy-6-phospho-D-gluconate (R01541, EC 2.7.1.45). Catalysed by 2-dehydro-3-deoxygluconokinase: kdgK (NCHU2750_31730), kdgK (NCHU2750_24290), kdgK (NCHU2750_43070).
D-Xylulose 5-phosphate => D-Glyceraldehyde 3-phosphate. D-Xylulose 5-phosphate + Orthophosphate <=> Acetyl phosphate + D-Glyceraldehyde 3-phosphate + H2O (R01621, EC 4.1.2.9). Catalysed by xylulose-5-phosphate/fructose-6-phosphate phosphoketolase: NCHU2750_03270.
D-Fructose 6-phosphate <=> D-Fructose 1,6-bisphosphate. Diphosphate + D-Fructose 6-phosphate <=> Orthophosphate + D-Fructose 1,6-bisphosphate (R00764, EC 2.7.1.90). Catalysed by diphosphate-dependent phosphofructokinase: pfp (NCHU2750_14720).
D-Fructose 1,6-bisphosphate => D-Fructose 6-phosphate. D-Fructose 1,6-bisphosphate + H2O <=> D-Fructose 6-phosphate + Orthophosphate (R00762, EC 3.1.3.11). Catalysed by fructose-1,6-bisphosphatase I: NCHU2750_32750.
alpha-D-Glucose 6-phosphate <=> beta-D-Fructose 6-phosphate (R02740, EC 5.3.1.9). Catalysed by glucose-6-phosphate isomerase: pgi.
D-Gluconic acid => 6-Phospho-D-gluconate. ATP + D-Gluconic acid <=> ADP + 6-Phospho-D-gluconate (R01737, EC 2.7.1.12). Catalysed by gluconokinase: gntK (NCHU2750_03350), gntK (NCHU2750_44330).
D-Gluconic acid => 2-Keto-D-gluconic acid. D-Gluconic acid + FAD <=> 2-Keto-D-gluconic acid + FADH2 (R01741, EC 1.1.99.3). Catalysed by gluconate 2-dehydrogenase alpha chain: NCHU2750_29250; gluconate 2-dehydrogenase gamma chain: NCHU2750_29240.
D-Glycerate => 2-Phospho-D-glycerate. D-Glycerate + ATP <=> 2-Phospho-D-glycerate + ADP (R08572, EC 2.7.1.165). Catalysed by glycerate 2-kinase: ttuD (NCHU2750_44980).
D-Glucose => D-Glucono-1,5-lactone. D-Glucose + Quinone <=> D-Glucono-1,5-lactone + Hydroquinone (R00305, EC 1.1.5.9). Catalysed by glucose dehydrogenase: NCHU2750_41600, NCHU2750_50610.
D-Glucono-1,5-lactone => D-Gluconic acid. D-Glucono-1,5-lactone + H2O <=> D-Gluconic acid (R01519, EC 3.1.1.17). Catalysed by gluconolactonase: NCHU2750_41810, NCHU2750_44420.
D-Ribose <=> D-Ribose 5-phosphate. ATP + D-Ribose <=> ADP + D-Ribose 5-phosphate (R01051, EC 2.7.1.15). Catalysed by ribokinase: rbsK (NCHU2750_00540), rbsK (NCHU2750_37850).
alpha-D-Ribose 1-phosphate <=> D-Ribose 5-phosphate (R01057, EC 5.4.2.2, 5.4.2.7). Catalysed by phosphoglucomutase: exoC (NCHU2750_28710); phosphopentomutase: deoB (NCHU2750_39790).
2-Deoxy-D-ribose 1-phosphate <=> 2-Deoxy-D-ribose 5-phosphate (R02749, EC 5.4.2.7). Catalysed by phosphopentomutase: deoB.
2-Deoxy-D-ribose 5-phosphate <=> D-Glyceraldehyde 3-phosphate. 2-Deoxy-D-ribose 5-phosphate <=> D-Glyceraldehyde 3-phosphate + Acetaldehyde (R01066, EC 4.1.2.4). Catalysed by deoxyribose-phosphate aldolase: deoC (NCHU2750_39740).
Deoxyribose <=> 2-Deoxy-D-ribose 5-phosphate. 2-Deoxy-D-ribose 5-phosphate + ADP <=> Deoxyribose + ATP (R02750, EC 2.7.1.15). Catalysed by ribokinase: rbsK.
D-Glucose => D-Glucono-1,5-lactone. D-Glucose + Ubiquinone <=> D-Glucono-1,5-lactone + Ubiquinol (R06620, EC 1.1.5.2). Catalysed by quinoprotein glucose dehydrogenase: gcd (NCHU2750_48050), gcd (NCHU2750_30210), gcd (NCHU2750_12940), gcd (NCHU2750_13340).
D-Ribose 1,5-bisphosphate => 5-Phospho-alpha-D-ribose 1-diphosphate. D-Ribose 1,5-bisphosphate + ATP <=> 5-Phospho-alpha-D-ribose 1-diphosphate + ADP (R06836, EC 2.7.4.23). Catalysed by ribose 1,5-bisphosphokinase: phnN (NCHU2750_39140).

Modules complete in this genome
Glucuronate degradation, glucuronate => pyruvate + glyceraldehyde-3P (M00061)
Pentose phosphate pathway (Pentose phosphate cycle) (M00004)
PRPP biosynthesis, ribose-5P => PRPP (M00005)
Pentose phosphate pathway, oxidative phase, glucose-6P => ribulose-5P (M00006)
Pentose phosphate pathway, non-oxidative phase, fructose-6P => ribose-5P (M00007)
Entner-Doudoroff pathway, glucose-6P => glyceraldehyde-3P + pyruvate (M00008)
